Exchange and demand reactions in an organism or community that the file does not name
Subsystem of SRR9206431.asm1 (Gibbons-Lab/2021_microbiome_course_data), a genome-scale metabolic model of an organism or community that the file does not name. It holds 246 reactions.

Boundary reactions, cytosol, leaves the system: P-Cresol; S-Adenosyl-4-methylthio-2-oxobutanoate; Lipoate (protein bound); Siroheme.

Boundary reactions, extracellular space, both ways: (S)-Propane-1,2-diol; 2,5-diketo-D-gluconate; 2-Aminoethylphosphonate; 2-Dehydro-D-gluconate; N 2 methyl 3 5 dinitrophenyl 4 methyl 3 5 dinitroaniline; 2 methyl butanoic acid; 2 methylpropanoic acid; 2-Phosphoglycolate; N N bis 3 5 dinitrotolyl amine; 3 AMP; 3 CMP; Guanosine 3 phosphate; 3 methylbutanoic acid; 3 UMP; 4-Aminobutanoate; 4-Aminobutanal; 4-Amino-5-hydroxymethyl-2-methylpyrimidine; 4-Hydroxy-benzyl alcohol; Trans 4 Hydroxy L proline; 4 Oxopentanoate; 5-Dehydro-D-gluconate; 5'-deoxyribose; 5-Methylcytosine; 5-Methylthio-D-ribose; L-alanine-D-glutamate-meso-2,6-diaminoheptanedioate-D-alanine; L-alanine-D-glutamate-meso-2,6-diaminoheptanedioate; L-alanine-L-glutamate; Alpha L Arabinan; L-Cysteate; 3 hydroxyheptanoic acid; 3 Hydroxy 10 phenyldecanoic acid; 3 Hydroxy 7 phenylheptanoic acid; 3 Hydroxy 6 phenylhexanoic acid; 3 Hydroxy 9 phenylnonanoic acid; 3 Hydroxy 8 phenyloctanoic acid; 3 Hydroxy 5 phenylpentanoic acic; 3 Hydroxypentanoic acid; 4-aminobenzoate-glutamate; Acetaldehyde; N-Acetyl-D-glucosamine; N-Acetyl-L-glutamate; N-Acetylneuraminate; R Acetoin; Acetamide; Adenine; L-Alanine; Alginate 5 units of D mannuronate completelly acetylated; N-Acetyl-D-glucosamine(anhydrous)N-Acetylmuramic acid; D Arabinose; L-Arabinose; L-Arginine; L-Asparagine; L-Aspartate; Biotin; Benzoate; Calcium; L-Carnosine; Cellobiose; Choline; Choline sulfate; Chsterol c; Citrate; Chloride; Carboxymycobactin T (R=8 carbon, final carbon is carboxyl group); CO2; Carbon monoxide; Coenzyme A; Co2+; L-Carnitine; Copper; Hydrogen cyanide; L-Cysteine; 2,3-dihydroxybenzoate; DAMP; Decanoate (n-C10:0); DCMP; DGMP; DIMP C10H12N4O7P; Deoxyribose; DTMP; DUMP; 1-deoxy-D-xylulose; Enterochelin; Formaldehyde; Fe2+; Iron (Fe3+); Fe(III)dicitrate; 2-3-dihydroxybenzoylserine trimer-Fe-III; Ferrypyoverdine P putida KT2440 specific; Fe-enterobactin; Folate; D-Fructose; L-Fucose; Fumarate; Sn-Glycero-3-phosphoethanolamine; Beta D-Galactose; D-Galactose; D-Galactarate; D Galactarate; Galactitol; D-Galacturonate; Glycolaldehyde; D-Glucose; D-Glucuronate; L-Glutamine; L-Glutamate; Beta-1,3/1,4-glucan (Barley, n=4, Glc beta1->3,4 Glc); Beta-1,3/1,4-glucan (Barley, n=6, Glc beta1->3,4 Glc); Glycine; D-Glyceraldehyde; Glycine betaine; Glycerol 2-phosphate; Glycerol; Glycolate; Reduced glutathione; Guanine; Hydrogen; Hydrogen peroxide; H2O; Hydrogen sulfide; H+; Hydroxylamine; Bicarbonate; 3-[(3aS,4S,5R,7aS)-5-hydroxy-7a-methyl-1-oxo-octahydro-1H-indene-4-carboxylate; L-Histidine; Heptanoate; Hexanoate (n-C6:0); Isobutanol; Indole 3 acetaldehyde; L-Isoleucine; IMP; Indole 3 acetate; Indole; Myo-Inositol; Iron bound extracellular staphyloferrin A; Iron bound extracellular staphyloferrin B; Isovalerate; Potassium; D-Lactate; L-Lactate; Lactose; L-Leucine; Lipoate; Laminaribiose; L-Lysine; L-Lyxose; M-Xylene; D-Malate; L-Malate; Maltose.

Boundary reactions, extracellular space, both ways: Maltohexaose; D-Mannose; Mannotetraose; Methanol; D-Methionine; L-Methionine; L methionine R oxide; L Methionine S oxide; Magnesium; Manganese; Molybdate; Methanesulfonate; Nitrogen; Ammonium; Nitrite; Nitrate; Nitric oxide; O2; Octadecenoate (n-C18:1); Octanoate (n-C8:0); Ornithine; Oxalate; P-methyltoluene; Phenylacetaldehyde; Phenethylamine; L-Phenylalanine; 10 Phenyldecanoic acid; 7 Phenylheptanoic acid; 6 Phenylhexanoic acid; Protoheme; 9 Phenylnonanoic acid; 8 Phenyloctanoic acid; 5 phenylvaleric acid; Phosphate; Pimelate; Diphosphate; L-Proline; L-Prolinylglycine; O-Phospho-L-serine; Pentanoate; Putrescine; Pyoverdine P putida specific; Alpha-D-Ribose 5-phosphate; Raffinose; D-Ribose; Riboflavin C17H20N4O6; L-Rhamnose; Sulfur; Salicylate; Salmochelin-S4; Salmochelin-S4-Fe-III; D-Sorbitol; Selenate; L-Serine; Siroheme; Selenite; Sulfite; Sulfate; Spermidine; Staphyloferrin A; Staphyloferrin B; Succinate; Sucrose; D-tartrate; Taurine; Thiocyanate; Tetrathionate; Tagatose; Thiamin; L-Threonine; L-Threonine O-3-phosphate; Thymine; 2 4 6 Trinitrotoluene; Toluene; Trehalose; L-Tryptophan; Thiosulfate; L-Tyrosine; Undecaprenyl diphosphate; Undecaprenyl phosphate; UDPglucose; Uracil; Urate; Urea; L-Valine; Xanthine; Xanthosine 5'-phosphate; Xylotriose; D-Xylose; Xylan (4 backbone units, 1 glcur side chain); Xylobiose; Zinc.